Organism: Homo sapiens
Category: Metabolite Pathway / Metabolic

Description:
A triglyceride (TG, triacylglycerol, TAG, or triacylglyceride) is an ester derived from glycerol and three fatty acids. Triglycerides are the main constituents of body fat in humans and other animals, as well as vegetable fat. They are also present in the blood to enable the bidirectional transference of adipose fat and blood glucose from the liver, and are a major component of human skin oils. (Wikipedia) De novo biosynthesis of triglycerides is also known as the phosphatidic acid pathway, and it is mainly associated with the liver and adipose tissue. All membrane-localized enzymes are coloured dark green in the image. First, dihydroxyacetone phosphate (or glycerone phosphate) from glycolysis is used by the cytosolic enzyme glycerol-3-phosphate dehydrogenase [NAD(+)] to synthesize sn-glycerol 3-phosphate. Second, the mitochondrial outer membrane enzyme glycerol-3-phosphate acyltransferase esterifies an acyl-group to the sn-1 position of sn-glycerol 3-phosphate to form 1-acyl-sn-glycerol 3-phosphate (lysophosphatidic acid or LPA). The next three steps are localized to the endoplasmic reticulum membrane. The enzyme 1-acyl-sn-glycerol-3-phosphate acyltransferase converts LPA into phosphatidic acid (1,2-diacyl-sn-glycerol 3-phosphate) by esterifying an acyl-group to the sn-2 position of the glycerol backbone. Next, magnesium-dependent phosphatidate phosphatase catalyzes the conversion of phosphatidic acid into diacylglycerol. Last, the enzyme diacylglycerol O-acyltransferase synthesizes triacylglycerol from diacylglycerol and a fatty acyl-CoA.

Steps:
1. NADH + Dihydroxyacetone phosphate + Hydrogen Ion => NAD + Glycerol 3-phosphate; enzyme: Glycerol-3-phosphate dehydrogenase [NAD(+)], cytoplasmic (GPD1)
2. Myristoleoyl-CoA + Glycerol 3-phosphate => Coenzyme A + LPA(14:1(9Z)/0:0); enzyme: Glycerol-3-phosphate acyltransferase 1, mitochondrial (GPAM)
3. gamma-Linolenoyl-CoA + LPA(14:1(9Z)/0:0) => Coenzyme A + PA(14:1(9Z)/18:3(6Z,9Z,12Z)); enzyme: 1-acyl-sn-glycerol-3-phosphate acyltransferase alpha (AGPAT1)
4. Water + PA(14:1(9Z)/18:3(6Z,9Z,12Z)) => DG(14:1(9Z)/18:3(6Z,9Z,12Z)/0:0) + Phosphate; enzyme: Phosphatidate phosphatase LPIN1 (LPIN1)
5. DG(14:1(9Z)/18:3(6Z,9Z,12Z)/0:0) + Palmitoleyl-CoA => Coenzyme A + TG(14:1(9Z)/18:3(6Z,9Z,12Z)/16:1(9Z)); enzyme: Diacylglycerol O-acyltransferase 1 (DGAT1)

Linked pathways:
Glycolysis via Dihydroxyacetone phosphate

Proteins:
Glycerol-3-phosphate acyltransferase 1, mitochondrial (GPAM, Q9HCL2); Glycerol-3-phosphate dehydrogenase [NAD(+)], cytoplasmic (GPD1, P21695); 1-acyl-sn-glycerol-3-phosphate acyltransferase alpha (AGPAT1, Q99943); Diacylglycerol O-acyltransferase 1 (DGAT1, O75907); Phosphatidate phosphatase LPIN1 (LPIN1, Q14693)

Metabolites:
Coenzyme A; DG(14:1(9Z)/18:3(6Z,9Z,12Z)/0:0); Dihydroxyacetone phosphate; Glycerol 3-phosphate; Hydrogen Ion; LPA(14:1(9Z)/0:0); Myristoleoyl-CoA; NAD; NADH; PA(14:1(9Z)/18:3(6Z,9Z,12Z)); Palmitoleyl-CoA; Phosphate; TG(14:1(9Z)/18:3(6Z,9Z,12Z)/16:1(9Z)); Water; gamma-Linolenoyl-CoA

References:
PMID 18238778, PMID 21873652, PMID 16214399, PMID 8944226, PMID 24549054, PMID 7772607, PMID 14702039, PMID 17974005

Pathway: De Novo Triacylglycerol Biosynthesis TG(14:1(9Z)/18:3(6Z,9Z,12Z)/16:1(9Z)) (SMP0020960, PW021835)